A KEGG organism pathway
Organism: Galbibacter sp. BG1 (Prokaryotes > Bacteria > Bacteroidota > Galbibacter)
Genes are placed on KEGG's reference pathway by orthology. The organism may not use every step.
Only part of this genome's gene assignments is listed here. (part 3 of 7)

[Reaction sequence 37]
1) Acetyl-CoA <=> Acetyl phosphate. Acetyl-CoA + Orthophosphate <=> CoA + Acetyl phosphate (R00230, EC 2.3.1.8). Catalysed by phosphate acetyltransferase: pta (HX109_16100).
2) Acetyl phosphate <=> Acetate. ATP + Acetate <=> ADP + Acetyl phosphate (R00315, EC 2.7.2.1). Catalysed by acetate kinase: HX109_16095.

[Reaction sequence 38]
1) UDP-glucose <=> UDP-glucuronate. UDP-glucose + H2O + 2 NAD+ <=> UDP-glucuronate + 2 NADH + 2 H+ (R00286, EC 1.1.1.22). Catalysed by UDPglucose 6-dehydrogenase: HX109_14915.
2) UDP-glucuronate <=> UDP-D-galacturonate (R01385, EC 5.1.3.6). Catalysed by UDP-glucuronate 4-epimerase: HX109_00370.

[Reaction sequence 39 (genes listed for only part of it)]
1) Palmitoyl-CoA <=> trans-Hexadec-2-enoyl-CoA. Palmitoyl-CoA + FAD <=> trans-Hexadec-2-enoyl-CoA + FADH2 (R01279, EC 1.3.3.6). Catalysed by acyl-CoA oxidase: HX109_07670.
2) trans-Hexadec-2-enoyl-CoA <=> (S)-3-Hydroxyhexadecanoyl-CoA. Reaction R04738.
3) (S)-3-Hydroxyhexadecanoyl-CoA <=> 3-Oxopalmitoyl-CoA. (S)-3-Hydroxyhexadecanoyl-CoA + NAD+ <=> 3-Oxopalmitoyl-CoA + NADH + H+ (R04737, EC 1.1.1.35). Catalysed by 3-hydroxyacyl-CoA dehydrogenase: HX109_00500.
4) 3-Oxopalmitoyl-CoA <=> Tetradecanoyl-CoA + Acetyl-CoA. Tetradecanoyl-CoA + Acetyl-CoA <=> CoA + 3-Oxopalmitoyl-CoA (R03991, EC 2.3.1.16). Catalysed by acetyl-CoA acyltransferase: HX109_00490.
5) Tetradecanoyl-CoA <=> trans-Tetradec-2-enoyl-CoA. Tetradecanoyl-CoA + FAD <=> trans-Tetradec-2-enoyl-CoA + FADH2 (R03990, EC 1.3.3.6). Catalysed by acyl-CoA oxidase: HX109_07670.
6) trans-Tetradec-2-enoyl-CoA <=> (S)-3-Hydroxytetradecanoyl-CoA. Reaction R04740.
7) (S)-3-Hydroxytetradecanoyl-CoA <=> 3-Oxotetradecanoyl-CoA. (S)-3-Hydroxytetradecanoyl-CoA + NAD+ <=> 3-Oxotetradecanoyl-CoA + NADH (R04739, EC 1.1.1.35). Catalysed by 3-hydroxyacyl-CoA dehydrogenase: HX109_00500.
8) 3-Oxotetradecanoyl-CoA <=> Lauroyl-CoA + Acetyl-CoA. Lauroyl-CoA + Acetyl-CoA <=> CoA + 3-Oxotetradecanoyl-CoA (R03858, EC 2.3.1.16). Catalysed by acetyl-CoA acyltransferase: HX109_00490.
9) Lauroyl-CoA <=> 2-trans-Dodecenoyl-CoA. Lauroyl-CoA + FAD <=> 2-trans-Dodecenoyl-CoA + FADH2 (R03857, EC 1.3.3.6). Catalysed by acyl-CoA oxidase: HX109_07670.
10) 2-trans-Dodecenoyl-CoA <=> (S)-3-Hydroxydodecanoyl-CoA. Reaction R04170.
11) (S)-3-Hydroxydodecanoyl-CoA <=> 3-Oxododecanoyl-CoA. (S)-3-Hydroxydodecanoyl-CoA + NAD+ <=> 3-Oxododecanoyl-CoA + NADH + H+ (R04741, EC 1.1.1.35). Catalysed by 3-hydroxyacyl-CoA dehydrogenase: HX109_00500.
12) 3-Oxododecanoyl-CoA <=> Decanoyl-CoA + Acetyl-CoA. Decanoyl-CoA + Acetyl-CoA <=> CoA + 3-Oxododecanoyl-CoA (R04742, EC 2.3.1.16). Catalysed by acetyl-CoA acyltransferase: HX109_00490.
13) Decanoyl-CoA <=> trans-Dec-2-enoyl-CoA. Decanoyl-CoA + FAD <=> trans-Dec-2-enoyl-CoA + FADH2 (R04754, EC 1.3.3.6). Catalysed by acyl-CoA oxidase: HX109_07670.
14) trans-Dec-2-enoyl-CoA <=> (S)-Hydroxydecanoyl-CoA. Reaction R04744.
15) (S)-Hydroxydecanoyl-CoA <=> 3-Oxodecanoyl-CoA. (S)-Hydroxydecanoyl-CoA + NAD+ <=> 3-Oxodecanoyl-CoA + NADH + H+ (R04743, EC 1.1.1.35). Catalysed by 3-hydroxyacyl-CoA dehydrogenase: HX109_00500.
16) 3-Oxodecanoyl-CoA <=> Octanoyl-CoA + Acetyl-CoA. Octanoyl-CoA + Acetyl-CoA <=> CoA + 3-Oxodecanoyl-CoA (R03778, EC 2.3.1.16). Catalysed by acetyl-CoA acyltransferase: HX109_00490.
17) Octanoyl-CoA <=> trans-Oct-2-enoyl-CoA. Octanoyl-CoA + FAD <=> trans-Oct-2-enoyl-CoA + FADH2 (R03777, EC 1.3.3.6). Catalysed by acyl-CoA oxidase: HX109_07670.
18) trans-Oct-2-enoyl-CoA <=> (S)-3-Hydroxyoctanoyl-CoA. Reaction R04746.
19) (S)-3-Hydroxyoctanoyl-CoA <=> 3-Oxooctanoyl-CoA. (S)-3-Hydroxyoctanoyl-CoA + NAD+ <=> 3-Oxooctanoyl-CoA + NADH + H+ (R04745, EC 1.1.1.35). Catalysed by 3-hydroxyacyl-CoA dehydrogenase: HX109_00500.
20) 3-Oxooctanoyl-CoA <=> Hexanoyl-CoA + Acetyl-CoA. Hexanoyl-CoA + Acetyl-CoA <=> CoA + 3-Oxooctanoyl-CoA (R04747, EC 2.3.1.16). Catalysed by acetyl-CoA acyltransferase: HX109_00490.
21) Hexanoyl-CoA <=> trans-Hex-2-enoyl-CoA. Hexanoyl-CoA + FAD <=> trans-Hex-2-enoyl-CoA + FADH2 (R04751, EC 1.3.3.6, 1.3.8.1). Catalysed by acyl-CoA oxidase: HX109_07670; butyryl-CoA dehydrogenase: HX109_08920.
22) trans-Hex-2-enoyl-CoA <=> (S)-Hydroxyhexanoyl-CoA. Reaction R04749.
23) (S)-Hydroxyhexanoyl-CoA <=> 3-Oxohexanoyl-CoA. (S)-Hydroxyhexanoyl-CoA + NAD+ <=> 3-Oxohexanoyl-CoA + NADH + H+ (R04748, EC 1.1.1.35). Catalysed by 3-hydroxyacyl-CoA dehydrogenase: HX109_00500.
24) 3-Oxohexanoyl-CoA <=> Butanoyl-CoA + Acetyl-CoA. Acetyl-CoA + Butanoyl-CoA <=> CoA + 3-Oxohexanoyl-CoA (R01177, EC 2.3.1.16, 2.3.1.9). Catalysed by acetyl-CoA C-acetyltransferase: HX109_10550; acetyl-CoA acyltransferase: HX109_00490.
25) Butanoyl-CoA <=> Crotonoyl-CoA. Butanoyl-CoA + FAD <=> FADH2 + Crotonoyl-CoA (R01175, EC 1.3.3.6, 1.3.8.1). Catalysed by acyl-CoA oxidase: HX109_07670; butyryl-CoA dehydrogenase: HX109_08920.
26) Crotonoyl-CoA <=> (S)-3-Hydroxybutanoyl-CoA. (S)-3-Hydroxybutanoyl-CoA <=> Crotonoyl-CoA + H2O (R03026, EC 4.2.1.150). Catalysed by short-chain-enoyl-CoA hydratase: HX109_06710.
27) (S)-3-Hydroxybutanoyl-CoA <=> Acetoacetyl-CoA. (S)-3-Hydroxybutanoyl-CoA + NAD+ <=> Acetoacetyl-CoA + NADH + H+ (R01975, EC 1.1.1.35). Catalysed by 3-hydroxyacyl-CoA dehydrogenase: HX109_00500.
28) Acetoacetyl-CoA <=> Acetyl-CoA. 2 Acetyl-CoA <=> CoA + Acetoacetyl-CoA (R00238, EC 2.3.1.16, 2.3.1.9). Catalysed by acetyl-CoA C-acetyltransferase: HX109_10550; acetyl-CoA acyltransferase: HX109_00490.

[Reaction sequence 40 (genes listed for only part of it)]
1) GTP <=> Formamidopyrimidine nucleoside triphosphate. GTP + H2O <=> Formamidopyrimidine nucleoside triphosphate (R00428, EC 3.5.4.16). Catalysed by GTP cyclohydrolase IA: folE (HX109_11140), folE (HX109_16080).
2) Formamidopyrimidine nucleoside triphosphate <=> 2,5-Diaminopyrimidine nucleoside triphosphate. Formamidopyrimidine nucleoside triphosphate + H2O <=> 2,5-Diaminopyrimidine nucleoside triphosphate + Formate (R05046, EC 3.5.4.16). Catalysed by GTP cyclohydrolase IA: folE.
3) 2,5-Diaminopyrimidine nucleoside triphosphate <=> 2,5-Diamino-6-(5'-triphosphoryl-3',4'-trihydroxy-2'-oxopentyl)-amino-4-oxopyrimidine (R05048, EC 3.5.4.16). Catalysed by GTP cyclohydrolase IA: folE.
4) 2,5-Diamino-6-(5'-triphosphoryl-3',4'-trihydroxy-2'-oxopentyl)-amino-4-oxopyrimidine <=> 7,8-Dihydroneopterin 3'-triphosphate. 7,8-Dihydroneopterin 3'-triphosphate + H2O <=> 2,5-Diamino-6-(5'-triphosphoryl-3',4'-trihydroxy-2'-oxopentyl)-amino-4-oxopyrimidine (R04639, EC 3.5.4.16). Catalysed by GTP cyclohydrolase IA: folE.
5) 7,8-Dihydroneopterin 3'-triphosphate <=> Dihydroneopterin phosphate. Reaction R04638.
6) Dihydroneopterin phosphate <=> 7,8-Dihydroneopterin. Reaction R04621.
Alternative to steps 5-6: 7,8-Dihydroneopterin 3'-triphosphate <=> 7,8-Dihydroneopterin. 7,8-Dihydroneopterin 3'-triphosphate + 3 H2O <=> 7,8-Dihydroneopterin + 3 Orthophosphate (R04620, EC 3.1.3.1). Catalysed by alkaline phosphatase D: HX109_14055, HX109_15745.
7) 7,8-Dihydroneopterin <=> 6-(Hydroxymethyl)-7,8-dihydropterin. 7,8-Dihydroneopterin <=> Glycolaldehyde + 6-(Hydroxymethyl)-7,8-dihydropterin (R03504, EC 4.1.2.25). Catalysed by 7,8-dihydroneopterin aldolase/epimerase/oxygenase: folB (HX109_05145).
8) 6-(Hydroxymethyl)-7,8-dihydropterin <=> 6-Hydroxymethyl-7,8-dihydropterin diphosphate. Reaction R03503.
9) From the product of step 7: 6-(Hydroxymethyl)-7,8-dihydropterin <=> Dihydropteroate. 6-(Hydroxymethyl)-7,8-dihydropterin + 4-Aminobenzoate <=> Dihydropteroate + H2O (R03066, EC 2.5.1.15). Catalysed by dihydropteroate synthase: folP (HX109_10305).
10) From the product of step 8: 6-Hydroxymethyl-7,8-dihydropterin diphosphate <=> Dihydropteroate. 6-Hydroxymethyl-7,8-dihydropterin diphosphate + 4-Aminobenzoate <=> Diphosphate + Dihydropteroate (R03067, EC 2.5.1.15). Catalysed by dihydropteroate synthase: folP.
11) Dihydropteroate <=> Dihydrofolate. ATP + Dihydropteroate + L-Glutamate <=> ADP + Orthophosphate + Dihydrofolate (R02237, EC 6.3.2.12, 6.3.2.17). Catalysed by dihydrofolate synthase / folylpolyglutamate synthase: HX109_08325.
12) Dihydrofolate <=> Tetrahydrofolate. Tetrahydrofolate + NAD+ <=> Dihydrofolate + NADH + H+ (R00936, EC 1.5.1.3). Catalysed by dihydrofolate reductase: HX109_08580. Alternatively: Tetrahydrofolate + NADP+ <=> Dihydrofolate + NADPH + H+ (R00939, EC 1.5.1.3). Catalysed by dihydrofolate reductase: HX109_08580.

[Reaction sequence 41 (genes listed for only part of it)]
1) UDP-N-acetyl-alpha-D-glucosamine <=> UDP-3-O-(3-hydroxytetradecanoyl)-N-acetylglucosamine. (3R)-3-Hydroxytetradecanoyl-[acyl-carrier protein] + UDP-N-acetyl-alpha-D-glucosamine <=> Acyl-carrier protein + UDP-3-O-(3-hydroxytetradecanoyl)-N-acetylglucosamine (R04567, EC 2.3.1.129). Catalysed by UDP-N-acetylglucosamine acyltransferase: lpxA (HX109_14805).
2) UDP-3-O-(3-hydroxytetradecanoyl)-N-acetylglucosamine <=> UDP-3-O-(3-hydroxytetradecanoyl)-D-glucosamine. UDP-3-O-(3-hydroxytetradecanoyl)-N-acetylglucosamine + H2O <=> UDP-3-O-(3-hydroxytetradecanoyl)-D-glucosamine + Acetate (R04587, EC 3.5.1.108). Catalysed by UDP-3-O-[3-hydroxymyristoyl] N-acetylglucosamine deacetylase / 3-hydroxyacyl-[acyl-carrier-protein] dehydratase: HX109_14810.
3) UDP-3-O-(3-hydroxytetradecanoyl)-D-glucosamine <=> UDP-2,3-bis(3-hydroxytetradecanoyl)glucosamine. UDP-3-O-(3-hydroxytetradecanoyl)-D-glucosamine + (3R)-3-Hydroxytetradecanoyl-[acyl-carrier protein] <=> UDP-2,3-bis(3-hydroxytetradecanoyl)glucosamine + Acyl-carrier protein (R04550, EC 2.3.1.191). Catalysed by UDP-3-O-[3-hydroxymyristoyl] glucosamine N-acyltransferase: HX109_14795, lpxD (HX109_14815).
4) UDP-2,3-bis(3-hydroxytetradecanoyl)glucosamine <=> Lipid X. UDP-2,3-bis(3-hydroxytetradecanoyl)glucosamine + H2O <=> UMP + Lipid X (R04549, EC 3.6.1.54). Catalysed by UDP-2,3-diacylglucosamine hydrolase: HX109_06340.
5) UDP-2,3-bis(3-hydroxytetradecanoyl)glucosamine + Lipid X <=> Lipid A disaccharide. UDP-2,3-bis(3-hydroxytetradecanoyl)glucosamine + Lipid X <=> UDP + Lipid A disaccharide (R04606, EC 2.4.1.182). Catalysed by lipid-A-disaccharide synthase: lpxB (HX109_03430).
6) Lipid A disaccharide <=> 2,3,2'3'-Tetrakis(3-hydroxytetradecanoyl)-D-glucosaminyl-1,6-beta-D-glucosamine 1,4'-bisphosphate. ATP + Lipid A disaccharide <=> ADP + 2,3,2'3'-Tetrakis(3-hydroxytetradecanoyl)-D-glucosaminyl-1,6-beta-D-glucosamine 1,4'-bisphosphate (R04657, EC 2.7.1.130). Catalysed by tetraacyldisaccharide 4'-kinase: lpxK (HX109_09110).
7) 2,3,2'3'-Tetrakis(3-hydroxytetradecanoyl)-D-glucosaminyl-1,6-beta-D-glucosamine 1,4'-bisphosphate <=> 3-Deoxy-D-manno-octulosonyl-lipid IV(A). 2,3,2'3'-Tetrakis(3-hydroxytetradecanoyl)-D-glucosaminyl-1,6-beta-D-glucosamine 1,4'-bisphosphate + CMP-3-deoxy-D-manno-octulosonate <=> 3-Deoxy-D-manno-octulosonyl-lipid IV(A) + CMP (R04658, EC 2.4.99.12). Catalysed by 3-deoxy-D-manno-octulosonic-acid transferase: HX109_03890.
8) 3-Deoxy-D-manno-octulosonyl-lipid IV(A) <=> KDO2-lipid IVA. 3-Deoxy-D-manno-octulosonyl-lipid IV(A) + CMP-3-deoxy-D-manno-octulosonate <=> KDO2-lipid IVA + CMP (R05074, EC 2.4.99.13). Catalysed by 3-deoxy-D-manno-octulosonic-acid transferase: HX109_03890.
9) KDO2-lipid IVA <=> Lauroyl-KDO2-lipid IV(A). Dodecanoyl-[acyl-carrier protein] + KDO2-lipid IVA <=> Lauroyl-KDO2-lipid IV(A) + Acyl-carrier protein (R05146, EC 2.3.1.241). Catalysed by Kdo2-lipid IVA lauroyltransferase/acyltransferase: HX109_14220.
10) Lauroyl-KDO2-lipid IV(A) <=> KDO2-lipid A. Reaction R05075.

[Reaction sequence 42 (genes listed for only part of it)]
1) L-Aspartate <=> 4-Phospho-L-aspartate. Reaction R00480 (HX109_08065, thrA), as in step 1 of reaction sequence 7.
2) 4-Phospho-L-aspartate <=> L-Aspartate 4-semialdehyde. Reaction R02291 (HX109_06210), as in step 2 of reaction sequence 7.
3) L-Aspartate 4-semialdehyde <=> (2S,4S)-4-Hydroxy-2,3,4,5-tetrahydrodipicolinate. Reaction R10147 (HX109_12835), as in step 3 of reaction sequence 7.
4) (2S,4S)-4-Hydroxy-2,3,4,5-tetrahydrodipicolinate <=> 2,3,4,5-Tetrahydrodipicolinate. Reaction R04198 (dapB), as in step 4 of reaction sequence 7. Alternatively: Reaction R04199 (dapB), as in step 4 of reaction sequence 7.
5) 2,3,4,5-Tetrahydrodipicolinate <=> N-Succinyl-2-L-amino-6-oxoheptanedioate. Succinyl-CoA + 2,3,4,5-Tetrahydrodipicolinate + H2O <=> CoA + N-Succinyl-2-L-amino-6-oxoheptanedioate (R04365, EC 2.3.1.117). Catalysed by 2,3,4,5-tetrahydropyridine-2,6-dicarboxylate N-succinyltransferase: HX109_00360.
6) N-Succinyl-2-L-amino-6-oxoheptanedioate <=> N-Succinyl-LL-2,6-diaminoheptanedioate. N-Succinyl-LL-2,6-diaminoheptanedioate + 2-Oxoglutarate <=> N-Succinyl-2-L-amino-6-oxoheptanedioate + L-Glutamate (R04475, EC 2.6.1.17). Catalysed by acetylornithine/N-succinyldiaminopimelate aminotransferase: HX109_12155, HX109_14495.
7) N-Succinyl-LL-2,6-diaminoheptanedioate <=> LL-2,6-Diaminoheptanedioate. Reaction R02734.
8) LL-2,6-Diaminoheptanedioate <=> meso-2,6-Diaminoheptanedioate. Reaction R02735 (HX109_01350), as in step 6 of reaction sequence 7.
9) meso-2,6-Diaminoheptanedioate <=> L-Lysine. Reaction R00451 (lysA), as in step 7 of reaction sequence 7.

[Reaction sequence 43 (genes listed for only part of it)]
1) L-Glutamate <=> L-Glutamyl-tRNA(Glu). Reaction R05578.
2) L-Glutamyl-tRNA(Glu) <=> (S)-4-Amino-5-oxopentanoate. L-Glutamyl-tRNA(Glu) + NADPH + H+ <=> (S)-4-Amino-5-oxopentanoate + tRNA(Glu) + NADP+ (R04109, EC 1.2.1.70). Catalysed by glutamyl-tRNA reductase: hemA (HX109_06580).
3) (S)-4-Amino-5-oxopentanoate <=> 5-Aminolevulinate. 5-Aminolevulinate <=> (S)-4-Amino-5-oxopentanoate (R02272, EC 5.4.3.8). Catalysed by glutamate-1-semialdehyde 2,1-aminomutase: hemL (HX109_03100).
4) 5-Aminolevulinate <=> Porphobilinogen. 2 5-Aminolevulinate <=> Porphobilinogen + 2 H2O (R00036, EC 4.2.1.24). Catalysed by porphobilinogen synthase: hemB (HX109_06530).
5) Porphobilinogen <=> Hydroxymethylbilane. 4 Porphobilinogen + H2O <=> Hydroxymethylbilane + 4 Ammonia (R00084, EC 2.5.1.61). Catalysed by hydroxymethylbilane synthase: hemC (HX109_06575).
6) Hydroxymethylbilane <=> Uroporphyrinogen III. Hydroxymethylbilane <=> Uroporphyrinogen III + H2O (R03165, EC 4.2.1.75). Catalysed by uroporphyrinogen-III synthase: HX109_05620, HX109_06560.
7) Uroporphyrinogen III <=> Coproporphyrinogen III. Uroporphyrinogen III <=> Coproporphyrinogen III + 4 CO2 (R03197, EC 4.1.1.37). Catalysed by uroporphyrinogen decarboxylase: hemE (HX109_06555).
8) Coproporphyrinogen III <=> Protoporphyrinogen IX. Coproporphyrinogen III + Oxygen <=> Protoporphyrinogen IX + 2 CO2 + 2 H2O (R03220, EC 1.3.3.3). Catalysed by coproporphyrinogen III oxidase: hemF (HX109_06540). Alternatively: Coproporphyrinogen III + 2 S-Adenosyl-L-methionine <=> Protoporphyrinogen IX + 2 CO2 + 2 L-Methionine + 2 5'-Deoxyadenosine (R06895, EC 1.3.98.3). Catalysed by oxygen-independent coproporphyrinogen III oxidase: hemN (HX109_03180).
9) Protoporphyrinogen IX <=> Protoporphyrin. Reaction R03222 or R09489 or R12605.
10) Protoporphyrin <=> Heme. Protoporphyrin + Fe2+ <=> Heme + 2 H+ (R00310, EC 4.98.1.1). Catalysed by protoporphyrin/coproporphyrin ferrochelatase: hemH (HX109_06595).

[Reaction sequence 44 (genes listed for only part of it)]
1) Acetyl-CoA <=> Pyruvate. Reaction R01196 or R10866.
2) Pyruvate <=> Phosphoenolpyruvate. ATP + Pyruvate + H2O <=> AMP + Phosphoenolpyruvate + Orthophosphate (R00199, EC 2.7.9.2). Catalysed by pyruvate, water dikinase: HX109_03775.
3) Phosphoenolpyruvate <=> Oxaloacetate. Orthophosphate + Oxaloacetate <=> H2O + Phosphoenolpyruvate + CO2 (R00345, EC 4.1.1.31). Catalysed by phosphoenolpyruvate carboxylase: HX109_13700.
4) Oxaloacetate <=> (S)-Malate. Reaction R00342 (mdh), as in step 7 of reaction sequence 16.
5) (S)-Malate <=> Fumarate. Reaction R01082 (fumC), as in step 6 of reaction sequence 16.
6) Fumarate <=> Succinate. Reaction R02164 (HX109_06425, HX109_06420), as in step 5 of reaction sequence 16.
7) Succinate <=> Succinyl-CoA. Reaction R00405 (sucD, sucC), as in step 4 of reaction sequence 16.
8) Succinyl-CoA <=> 2-Oxoglutarate. Reaction R01197.
9) 2-Oxoglutarate <=> Isocitrate. Reaction R00267 (HX109_01390), as in step 3 of reaction sequence 10.
10) Isocitrate <=> cis-Aconitate. Reaction R01900 (HX109_00820), as in step 2 of reaction sequence 10.
11) cis-Aconitate <=> Citrate. Reaction R01325 (HX109_00820), as in step 2 of reaction sequence 10.
12) Citrate <=> (3S)-Citryl-CoA. Reaction R01322.
13) (3S)-Citryl-CoA <=> Oxaloacetate + Acetyl-CoA. Reaction R00354.

[Reaction sequence 45 (genes listed for only part of it)]
1) GTP <=> 2,5-Diamino-6-(5-phospho-D-ribosylamino)pyrimidin-4(3H)-one. GTP + 4 H2O <=> Formate + 2,5-Diamino-6-(5-phospho-D-ribosylamino)pyrimidin-4(3H)-one + 2 Orthophosphate (R00425, EC 3.5.4.25). Catalysed by 3,4-dihydroxy 2-butanone 4-phosphate synthase / GTP cyclohydrolase II: ribB (HX109_13260).
2) 2,5-Diamino-6-(5-phospho-D-ribosylamino)pyrimidin-4(3H)-one <=> 5-Amino-6-(5'-phosphoribosylamino)uracil. 2,5-Diamino-6-(5-phospho-D-ribosylamino)pyrimidin-4(3H)-one + H2O <=> 5-Amino-6-(5'-phosphoribosylamino)uracil + Ammonia (R03459, EC 3.5.4.26). Catalysed by diaminohydroxyphosphoribosylaminopyrimidine deaminase / 5-amino-6-(5-phosphoribosylamino)uracil reductase: ribD (HX109_01300).
3) 5-Amino-6-(5'-phosphoribosylamino)uracil <=> 5-Amino-6-(5'-phospho-D-ribitylamino)uracil. 5-Amino-6-(5'-phospho-D-ribitylamino)uracil + NADP+ <=> 5-Amino-6-(5'-phosphoribosylamino)uracil + NADPH + H+ (R03458, EC 1.1.1.193). Catalysed by diaminohydroxyphosphoribosylaminopyrimidine deaminase / 5-amino-6-(5-phosphoribosylamino)uracil reductase: ribD.
4) 5-Amino-6-(5'-phospho-D-ribitylamino)uracil <=> 5-Amino-6-(1-D-ribitylamino)uracil. Reaction R07280.
5) New starting compound: D-Ribulose 5-phosphate <=> L-3,4-Dihydroxybutan-2-one 4-phosphate. D-Ribulose 5-phosphate <=> L-3,4-Dihydroxybutan-2-one 4-phosphate + Formate (R07281, EC 4.1.99.12). Catalysed by 3,4-dihydroxy 2-butanone 4-phosphate synthase / GTP cyclohydrolase II: ribB.
6) 5-Amino-6-(1-D-ribitylamino)uracil + L-3,4-Dihydroxybutan-2-one 4-phosphate <=> 6,7-Dimethyl-8-(D-ribityl)lumazine. 5-Amino-6-(1-D-ribitylamino)uracil + L-3,4-Dihydroxybutan-2-one 4-phosphate <=> 6,7-Dimethyl-8-(D-ribityl)lumazine + 2 H2O + Orthophosphate (R04457, EC 2.5.1.78). Catalysed by 6,7-dimethyl-8-ribityllumazine synthase: HX109_01245.
7) 6,7-Dimethyl-8-(D-ribityl)lumazine <=> Riboflavin. 2 6,7-Dimethyl-8-(D-ribityl)lumazine <=> Riboflavin + 5-Amino-6-(1-D-ribitylamino)uracil (R00066, EC 2.5.1.9). Catalysed by riboflavin synthase: HX109_05825.
8) Riboflavin <=> FMN. ATP + Riboflavin <=> ADP + FMN (R00549, EC 2.7.1.26). Catalysed by riboflavin kinase / FMN adenylyltransferase: HX109_07990.
9) FMN <=> FAD. ATP + FMN <=> Diphosphate + FAD (R00161, EC 2.7.7.2). Catalysed by riboflavin kinase / FMN adenylyltransferase: HX109_07990.

[Reaction sequence 46 (genes listed for only part of it)]
1) Chorismate <=> Isochorismate (R01717, EC 5.4.4.2). Catalysed by isochorismate synthase: HX109_13465.
2) Isochorismate <=> 2-Succinyl-5-enolpyruvyl-6-hydroxy-3-cyclohexene-1-carboxylate. Isochorismate + 2-Oxoglutarate <=> 2-Succinyl-5-enolpyruvyl-6-hydroxy-3-cyclohexene-1-carboxylate + CO2 (R08165, EC 2.2.1.9). Catalysed by 2-succinyl-5-enolpyruvyl-6-hydroxy-3-cyclohexene-1-carboxylate synthase: HX109_13470.
3) 2-Succinyl-5-enolpyruvyl-6-hydroxy-3-cyclohexene-1-carboxylate <=> (1R,6R)-6-Hydroxy-2-succinylcyclohexa-2,4-diene-1-carboxylate. Reaction R08166.
4) (1R,6R)-6-Hydroxy-2-succinylcyclohexa-2,4-diene-1-carboxylate <=> 2-Succinylbenzoate. 2-Succinylbenzoate + H2O <=> (1R,6R)-6-Hydroxy-2-succinylcyclohexa-2,4-diene-1-carboxylate (R04031, EC 4.2.1.113). Catalysed by o-succinylbenzoate synthase: HX109_15675.
5) 2-Succinylbenzoate <=> 2-Succinylbenzoyl-CoA. ATP + 2-Succinylbenzoate + CoA <=> AMP + Diphosphate + 2-Succinylbenzoyl-CoA (R04030, EC 6.2.1.26). Catalysed by o-succinylbenzoate---CoA ligase: HX109_15665.
6) 2-Succinylbenzoyl-CoA <=> 1,4-Dihydroxy-2-naphthoyl-CoA. 2-Succinylbenzoyl-CoA <=> 1,4-Dihydroxy-2-naphthoyl-CoA + H2O (R07263, EC 4.1.3.36). Catalysed by naphthoate synthase: HX109_13485.
7) 1,4-Dihydroxy-2-naphthoyl-CoA <=> 1,4-Dihydroxy-2-naphthoate. 1,4-Dihydroxy-2-naphthoyl-CoA + H2O <=> 1,4-Dihydroxy-2-naphthoate + CoA (R07262, EC 3.1.2.28). Catalysed by 1,4-dihydroxy-2-naphthoyl-CoA hydrolase: HX109_13460.
8) 1,4-Dihydroxy-2-naphthoate + all-trans-Polyprenyl diphosphate <=> Demethylmenaquinol. all-trans-Polyprenyl diphosphate + 1,4-Dihydroxy-2-naphthoate <=> Demethylmenaquinol + Diphosphate + CO2 (R10757, EC 2.5.1.74). Catalysed by 1,4-dihydroxy-2-naphthoate polyprenyltransferase: menA (HX109_13495).
9) Demethylmenaquinol <=> Menaquinol. Demethylmenaquinol + S-Adenosyl-L-methionine <=> Menaquinol + S-Adenosyl-L-homocysteine (R09736, EC 2.1.1.163). Catalysed by demethylmenaquinone methyltransferase / 2-methoxy-6-polyprenyl-1,4-benzoquinol methylase: ubiE (HX109_09935).

[Reaction sequence 47 (genes listed for only part of it)]
1) L-Aspartate <=> 4-Phospho-L-aspartate. Reaction R00480 (HX109_08065, thrA), as in step 1 of reaction sequence 7.
2) 4-Phospho-L-aspartate <=> L-Aspartate 4-semialdehyde. Reaction R02291 (HX109_06210), as in step 2 of reaction sequence 7.
3) L-Aspartate 4-semialdehyde <=> L-Homoserine. Reaction R01773 (thrA), as in step 3 of reaction sequence 12. Alternatively: Reaction R01775 (thrA), as in step 3 of reaction sequence 12.
4) L-Homoserine <=> O-Succinyl-L-homoserine. Reaction R01777.
5) O-Succinyl-L-homoserine <=> L-Cystathionine. Reaction R03260.
6) From the product of step 3: L-Homoserine <=> O-Phospho-L-homoserine. Reaction R01771 (HX109_00045), as in step 4 of reaction sequence 12.
7) O-Phospho-L-homoserine <=> L-Cystathionine. Reaction R13363.
8) L-Cystathionine <=> L-Homocysteine. L-Cystathionine + H2O <=> L-Homocysteine + Ammonia + Pyruvate (R01286, EC 4.4.1.13). Catalysed by cysteine-S-conjugate beta-lyase: HX109_15555.
9) L-Homocysteine <=> L-Methionine. 5-Methyltetrahydrofolate + L-Homocysteine <=> Tetrahydrofolate + L-Methionine (R00946, EC 2.1.1.13). Catalysed by 5-methyltetrahydrofolate--homocysteine methyltransferase: HX109_09435, metH (HX109_09440). Alternatively: 5-Methyltetrahydropteroyltri-L-glutamate + L-Homocysteine <=> Tetrahydropteroyltri-L-glutamate + L-Methionine (R04405, EC 2.1.1.14). Catalysed by 5-methyltetrahydropteroyltriglutamate--homocysteine methyltransferase: metE (HX109_10345).

[Reaction sequence 48 (genes listed for only part of it)]
1) Malonyl-[acyl-carrier protein] <=> Malonyl-[acp] methyl ester. Reaction R09543.
2) Malonyl-[acp] methyl ester <=> 3-Ketoglutaryl-[acp] methyl ester. Malonyl-[acp] methyl ester + Malonyl-[acyl-carrier protein] <=> 3-Ketoglutaryl-[acp] methyl ester + CO2 + Acyl-carrier protein (R10115, EC 2.3.1.179, 2.3.1.41). Catalysed by 3-oxoacyl-[acyl-carrier-protein] synthase I: HX109_13940; 3-oxoacyl-[acyl-carrier-protein] synthase II: fabF.
3) 3-Ketoglutaryl-[acp] methyl ester <=> 3-Hydroxyglutaryl-[acp] methyl ester. 3-Ketoglutaryl-[acp] methyl ester + NADPH + H+ <=> 3-Hydroxyglutaryl-[acp] methyl ester + NADP+ (R10116, EC 1.1.1.100). Catalysed by 3-oxoacyl-[acyl-carrier protein] reductase: fabG.
4) 3-Hydroxyglutaryl-[acp] methyl ester <=> Enoylglutaryl-[acp] methyl ester. 3-Hydroxyglutaryl-[acp] methyl ester <=> Enoylglutaryl-[acp] methyl ester + H2O (R10117, EC 4.2.1.59). Catalysed by 3-hydroxyacyl-[acyl-carrier-protein] dehydratase: HX109_13945.
5) Enoylglutaryl-[acp] methyl ester <=> Glutaryl-[acp] methyl ester. Enoylglutaryl-[acp] methyl ester + NADPH + H+ <=> Glutaryl-[acp] methyl ester + NADP+ (R10118, EC 1.3.1.10). Catalysed by enoyl-[acyl-carrier protein] reductase I: HX109_11615.
6) Glutaryl-[acp] methyl ester <=> 3-Ketopimeloyl-[acp] methyl ester. Glutaryl-[acp] methyl ester + Malonyl-[acyl-carrier protein] <=> 3-Ketopimeloyl-[acp] methyl ester + CO2 + Acyl-carrier protein (R10119, EC 2.3.1.179, 2.3.1.41). Catalysed by 3-oxoacyl-[acyl-carrier-protein] synthase I: HX109_13940; 3-oxoacyl-[acyl-carrier-protein] synthase II: fabF.
7) 3-Ketopimeloyl-[acp] methyl ester <=> 3-Hydroxypimeloyl-[acp] methyl ester. 3-Ketopimeloyl-[acp] methyl ester + NADPH + H+ <=> 3-Hydroxypimeloyl-[acp] methyl ester + NADP+ (R10120, EC 1.1.1.100). Catalysed by 3-oxoacyl-[acyl-carrier protein] reductase: fabG.
8) 3-Hydroxypimeloyl-[acp] methyl ester <=> Enoylpimeloyl-[acp] methyl ester. 3-Hydroxypimeloyl-[acp] methyl ester <=> Enoylpimeloyl-[acp] methyl ester + H2O (R10121, EC 4.2.1.59). Catalysed by 3-hydroxyacyl-[acyl-carrier-protein] dehydratase: HX109_13945.
9) Enoylpimeloyl-[acp] methyl ester <=> Pimeloyl-[acyl-carrier protein] methyl ester. Enoylpimeloyl-[acp] methyl ester + NADPH + H+ <=> Pimeloyl-[acyl-carrier protein] methyl ester + NADP+ (R10122, EC 1.3.1.10). Catalysed by enoyl-[acyl-carrier protein] reductase I: HX109_11615.
10) Pimeloyl-[acyl-carrier protein] methyl ester <=> Pimeloyl-[acyl-carrier protein]. Reaction R09725.

[Reaction sequence 49 (genes listed for only part of it)]
1) L-Glutamyl-tRNA(Glu) <=> (S)-4-Amino-5-oxopentanoate. Reaction R04109 (hemA), as in step 2 of reaction sequence 43.
2) (S)-4-Amino-5-oxopentanoate <=> 5-Aminolevulinate. Reaction R02272 (hemL), as in step 3 of reaction sequence 43.
3) 5-Aminolevulinate <=> Porphobilinogen. Reaction R00036 (hemB), as in step 4 of reaction sequence 43.
4) Porphobilinogen <=> Hydroxymethylbilane. Reaction R00084 (hemC), as in step 5 of reaction sequence 43.
5) Hydroxymethylbilane <=> Uroporphyrinogen III. Reaction R03165 (HX109_05620, HX109_06560), as in step 6 of reaction sequence 43.
6) Uroporphyrinogen III <=> Precorrin 2. 2 S-Adenosyl-L-methionine + Uroporphyrinogen III <=> 2 S-Adenosyl-L-homocysteine + Precorrin 2 (R03194, EC 2.1.1.107). Catalysed by uroporphyrin-III C-methyltransferase: cobA (HX109_09415).
7) Precorrin 2 <=> Sirohydrochlorin. Precorrin 2 + NAD+ <=> Sirohydrochlorin + NADH + H+ (R03947, EC 1.3.1.76). Catalysed by precorrin-2 dehydrogenase: HX109_09420.
8) Sirohydrochlorin <=> Siroheme. Reaction R02864.

[Reaction sequence 50 (genes listed for only part of it)]
1) L-Tryptophan <=> L-Formylkynurenine. L-Tryptophan + Oxygen <=> L-Formylkynurenine (R00678, EC 1.13.11.11). Catalysed by tryptophan 2,3-dioxygenase: HX109_07255.
2) L-Formylkynurenine <=> L-Kynurenine. Reaction R01959.
3) L-Kynurenine <=> 3-Hydroxy-L-kynurenine. L-Kynurenine + Oxygen + NADPH + H+ <=> 3-Hydroxy-L-kynurenine + NADP+ + H2O (R01960, EC 1.14.13.9). Catalysed by kynurenine 3-monooxygenase: HX109_09080.
4) 3-Hydroxy-L-kynurenine <=> 3-Hydroxyanthranilate. 3-Hydroxy-L-kynurenine + H2O <=> 3-Hydroxyanthranilate + L-Alanine (R02668, EC 3.7.1.3). Catalysed by kynureninase: kynU (HX109_01065).
5) 3-Hydroxyanthranilate <=> 2-Amino-3-carboxymuconate semialdehyde. 3-Hydroxyanthranilate + Oxygen <=> 2-Amino-3-carboxymuconate semialdehyde (R02665, EC 1.13.11.6). Catalysed by 3-hydroxyanthranilate 3,4-dioxygenase: HX109_06950.
6) 2-Amino-3-carboxymuconate semialdehyde <=> Quinolinate. Quinolinate + H2O <=> 2-Amino-3-carboxymuconate semialdehyde (R04293). Non-enzymatic.
7) Quinolinate <=> Nicotinate D-ribonucleotide. Nicotinate D-ribonucleotide + Diphosphate + CO2 <=> Quinolinate + 5-Phospho-alpha-D-ribose 1-diphosphate (R03348, EC 2.4.2.19). Catalysed by nicotinate-nucleotide pyrophosphorylase (carboxylating): nadC (HX109_13755).

The pathway described above: Metabolic pathways - Galbibacter sp. BG1
KEGG pathway gaa01100
